Cardiolipin Biosynthesis CL(22:5(7Z,10Z,13Z,16Z,19Z)/20:4(5Z,8Z,11Z,14Z)/22:6(4Z,7Z,10Z,13Z,16Z,19Z)/20:4(5Z,8Z,11Z,14Z)) (SMP0030117, PW030995)

Organism: Homo sapiens
Category: Metabolite Pathway / Metabolic

Summary:
Cardiolipin (CL) is an important component of the inner mitochondrial membrane where it constitutes about 20% of the total lipid composition. It is essential for the optimal function of numerous enzymes that are involved in mitochondrial energy metabolism. (Wikipedia) Cardiolipin biosynthesis occurs mainly in the mitochondria, but there also exists an alternative synthesis route for CDP-diacylglycerol that takes place in the endoplasmic reticulum. This second route may supplement this pathway. All membrane-localized enzymes are coloured dark green in the image. First, dihydroxyacetone phosphate (or glycerone phosphate) from glycolysis is used by the cytosolic enzyme glycerol-3-phosphate dehydrogenase [NAD(+)] to synthesize sn-glycerol 3-phosphate. Second, the mitochondrial outer membrane enzyme glycerol-3-phosphate acyltransferase esterifies an acyl-group to the sn-1 position of sn-glycerol 3-phosphate to form 1-acyl-sn-glycerol 3-phosphate (lysophosphatidic acid or LPA). Third, the enzyme 1-acyl-sn-glycerol-3-phosphate acyltransferase converts LPA into phosphatidic acid (PA or 1,2-diacyl-sn-glycerol 3-phosphate) by esterifying an acyl-group to the sn-2 position of the glycerol backbone. PA is then transferred to the inner mitochondrial membrane to continue cardiolipin synthesis. Fourth, magnesium-dependent phosphatidate cytidylyltransferase catalyzes the conversion of PA into CDP-diacylglycerol. Fifth, CDP-diacylglycerol--glycerol-3-phosphate 3-phosphatidyltransferase synthesizes phosphatidylglycerophosphate (PGP). Sixth, phosphatidylglycerophosphatase and protein-tyrosine phosphatase dephosphorylates PGP to form phosphatidylglycerol (PG). Last, cardiolipin synthase catalyzes the synthesis of cardiolipin by transferring a phosphatidyl group from a second CDP-diacylglycerol to PG. It requires a divalent metal cation cofactor.

Proteins:
Phosphatidate cytidylyltransferase 2 (CDS2, O95674); Cardiolipin synthase (CRLS1, Q9UJA2); CDP-diacylglycerol--glycerol-3-phosphate 3-phosphatidyltransferase, mitochondrial (PGS1, Q32NB8); Glycerol-3-phosphate acyltransferase 1, mitochondrial (GPAM, Q9HCL2); Glycerol-3-phosphate dehydrogenase [NAD(+)], cytoplasmic (GPD1, P21695); Phosphatidylglycerophosphatase and protein-tyrosine phosphatase 1 (PTPMT1, Q8WUK0); 1-acyl-sn-glycerol-3-phosphate acyltransferase epsilon (AGPAT5, Q9NUQ2)

Metabolites:
Arachidonyl-CoA; CDP-DG(22:5(7Z,10Z,13Z,16Z,19Z)/20:4(5Z,8Z,11Z,14Z)); CDP-DG(22:6(4Z,7Z,10Z,13Z,16Z,19Z)/20:4(5Z,8Z,11Z,14Z)); CL(22:5(7Z,10Z,13Z,16Z,19Z)/20:4(5Z,8Z,11Z,14Z)/22:6(4Z,7Z,10Z,13Z,16Z,19Z)/20:4(5Z,8Z,11Z,14Z)); Clupanodonoyl-CoA; Coenzyme A; Cytidine monophosphate; Cytidine triphosphate; Dihydroxyacetone phosphate; Glycerol 3-phosphate; Hydrogen Ion; LPA(22:5(7Z,10Z,13Z,16Z,19Z)/0:0); NAD; NADH; PA(22:5(7Z,10Z,13Z,16Z,19Z)/20:4(5Z,8Z,11Z,14Z)); PG(22:5(7Z,10Z,13Z,16Z,19Z)/20:4(5Z,8Z,11Z,14Z)); PGP(22:5(7Z,10Z,13Z,16Z,19Z)/20:4(5Z,8Z,11Z,14Z)); Phosphate; Pyrophosphate; Water

Steps:
1. NADH + Dihydroxyacetone phosphate + Hydrogen Ion => NAD + Glycerol 3-phosphate; catalysed by Glycerol-3-phosphate dehydrogenase [NAD(+)], cytoplasmic (GPD1)
2. Clupanodonoyl-CoA + Glycerol 3-phosphate => Coenzyme A + LPA(22:5(7Z,10Z,13Z,16Z,19Z)/0:0); catalysed by Glycerol-3-phosphate acyltransferase 1, mitochondrial (GPAM)
3. Arachidonyl-CoA + LPA(22:5(7Z,10Z,13Z,16Z,19Z)/0:0) => Coenzyme A + PA(22:5(7Z,10Z,13Z,16Z,19Z)/20:4(5Z,8Z,11Z,14Z)); catalysed by 1-acyl-sn-glycerol-3-phosphate acyltransferase epsilon (AGPAT5)
4. Cytidine triphosphate + PA(22:5(7Z,10Z,13Z,16Z,19Z)/20:4(5Z,8Z,11Z,14Z)) => CDP-DG(22:5(7Z,10Z,13Z,16Z,19Z)/20:4(5Z,8Z,11Z,14Z)) + Pyrophosphate; catalysed by Phosphatidate cytidylyltransferase 2 (CDS2); EC 2.7.7.41
5. CDP-DG(22:5(7Z,10Z,13Z,16Z,19Z)/20:4(5Z,8Z,11Z,14Z)) + Glycerol 3-phosphate => Cytidine monophosphate + PGP(22:5(7Z,10Z,13Z,16Z,19Z)/20:4(5Z,8Z,11Z,14Z)); catalysed by CDP-diacylglycerol--glycerol-3-phosphate 3-phosphatidyltransferase, mitochondrial (PGS1); EC 2.7.8.5
6. Water + PGP(22:5(7Z,10Z,13Z,16Z,19Z)/20:4(5Z,8Z,11Z,14Z)) => PG(22:5(7Z,10Z,13Z,16Z,19Z)/20:4(5Z,8Z,11Z,14Z)) + Phosphate; catalysed by Phosphatidylglycerophosphatase and protein-tyrosine phosphatase 1 (PTPMT1)
7. PG(22:5(7Z,10Z,13Z,16Z,19Z)/20:4(5Z,8Z,11Z,14Z)) + CDP-DG(22:6(4Z,7Z,10Z,13Z,16Z,19Z)/20:4(5Z,8Z,11Z,14Z)) => Cytidine monophosphate + CL(22:5(7Z,10Z,13Z,16Z,19Z)/20:4(5Z,8Z,11Z,14Z)/22:6(4Z,7Z,10Z,13Z,16Z,19Z)/20:4(5Z,8Z,11Z,14Z)); catalysed by Cardiolipin synthase (CRLS1)

Linked pathways:
Glycolysis via Dihydroxyacetone phosphate

References:
PMID 16678169, PMID 21173190, PMID 22409430, PMID 18238778, PMID 16460752, PMID 24549054, PMID 7772607, PMID 14702039, PMID 17974005